Benzoxazinoid biosynthesis in Methanothermobacter thermautotrophicus (strain ATCC 29096 / DSM 1053 / JCM 10044 / NBRC 100330 / Delta H)
Subsystem of Path2Models BMID000000141581, a genome-scale metabolic model of Methanothermobacter thermautotrophicus (strain ATCC 29096 / DSM 1053 / JCM 10044 / NBRC 100330 / Delta H). It holds 1 reaction and 1 gene.
The model assigns no subsystems; reactions are grouped by the KEGG pathway of their KEGG reaction, so a group may be only a fragment of its pathway. Arrows are two-way because the pipeline did not curate directions.

- indole + D-glyceraldehyde 3-phosphate <-> (1S,2R)-1-C-(indol-3-yl)glycerol 3-phosphate(2-) in the intracellular. (1S,2R)-1-C-(indol-3-yl)glycerol 3-phosphate D-glyceraldehyde-3-phosphate-lyase (EC 4.1.2.8, 4.2.1.20), encoded by trpA.